Path2Models BMID000000140503: Alanine, aspartate and glutamate metabolism
Organism: Novosphingobium aromaticivorans (strain DSM 12444)
30 reactions and 62 genes.
The model assigns no subsystems; reactions are grouped by the KEGG pathway of their KEGG reaction, so a group may be only a fragment of its pathway. Arrows are two-way because the pipeline did not curate directions.

1. 5-phosphoribosylamine:diphosphate phospho-alpha-D-ribosyltransferase (glutamate-amidating) (MNXR55597_i), EC 2.4.2.14
   H2O + L-glutamine zwitterion + 5-phosphoribosyl diphosphate <=> diphosphate(3-) + 5-phosphonato-D-ribosylaminium(1-) + L-glutamate  (intracellular)
   Genes: Saro_1763 or MetaCyc_GHBU_1788_MONOMER
   KEGG R01072

2. hydrogen-carbonate:L-glutamine amido-ligase (ADP-forming, carbamate-phosphorylating) (MNXR33037_i), EC 6.3.5.5
   H2O + 2 ATP + L-glutamine zwitterion + bicarbonate <=> 2 H(+) + carbamoyl phosphate(2-) + 2 ADP + L-glutamate + phosphate  (intracellular)
   Genes: Saro_2230 or Saro_2231 or MetaCyc_GHBU_825_MONOMER or MetaCyc_GHBU_1667_MONOMER or MetaCyc_GHBU_1888_MONOMER or MetaCyc_GHBU_2270_MONOMER or MetaCyc_GHBU_2271_MONOMER
   KEGG R00575

3. carbamoyl-phosphate:L-aspartate carbamoyltransferase (MNXR856_i), EC 2.1.3.2
   H(+) + N-carbamoyl-L-aspartate(2-) + phosphate <=> carbamoyl phosphate(2-) + L-aspartate(1-)  (intracellular)
   Genes: Saro_3061 or MetaCyc_GHBU_3131_MONOMER
   KEGG R01397

4. IMP:L-aspartate ligase (GDP-forming) (MNXR54990_i), EC 6.3.4.4
   H(+) + IMP(2-) + L-aspartate(1-) + GTP <=> 2 H(+) + GDP(2-) + N(6)-(1,2-dicarboxylatoethyl)-AMP(4-) + phosphate  (intracellular)
   Genes: Saro_2683 or MetaCyc_GHBU_2747_MONOMER
   KEGG R01135

5. N6-(1,2-dicarboxyethyl)AMP AMP-lyase (fumarate-forming) (MNXR514_i), EC 4.3.2.2
   AMP + fumarate(2-) <=> N(6)-(1,2-dicarboxylatoethyl)-AMP(4-)  (intracellular)
   Genes: Saro_1309 or MetaCyc_GHBU_1326_MONOMER
   KEGG R01083

6. L-aspartate:L-glutamine amido-ligase (AMP-forming) (MNXR33036_i), EC 6.3.5.4
   H2O + ATP + L-glutamine zwitterion + L-aspartate(1-) <=> H(+) + diphosphate(3-) + AMP + L-asparagine zwitterion + L-glutamate  (intracellular)
   Genes: Saro_2327 or Saro_3241 or Saro_0548 or Saro_3175 or Saro_3176 or MetaCyc_GHBU_3313_MONOMER or MetaCyc_GHBU_2369_MONOMER
   KEGG R00578

7. L-Asparagine amidohydrolase (MNXR842_i), EC 3.5.1.1, 3.5.1.38, 3.5.5.4
   NH4(+) + L-aspartate(1-) <=> L-asparagine zwitterion + H2O  (intracellular)
   Genes: Saro_0548 or Saro_2327 or Saro_3241 or MetaCyc_GHBU_555_MONOMER
   KEGG R00485

8. L-aspartate:ammonia ligase (AMP-forming) (MNXR844_i), EC 6.3.1.1, 6.3.5.4
   H(+) + diphosphate(3-) + AMP + L-asparagine zwitterion <=> NH4(+) + ATP + L-aspartate(1-)  (intracellular)
   Genes: Saro_0548 or Saro_2327 or Saro_3241 or MetaCyc_GHBU_3313_MONOMER or MetaCyc_GHBU_2369_MONOMER
   KEGG R00483

9. aspartate racemase (MNXR6487_i), EC 5.1.1.13
   D-aspartate(1-) <=> L-aspartate(1-)  (intracellular)
   Genes: Saro_1847 or MetaCyc_GHBU_1873_MONOMER
   KEGG R00491

10. L-Aspartic acid:oxygen oxidoreductase (deaminating) (MNXR863_i), EC 1.4.3.15, 1.4.3.16, 1.4.3.2
   H2O + dioxygen + L-aspartate(1-) <=> NH4(+) + hydrogen peroxide + oxaloacetate  (intracellular)
   Genes: Saro_0410
   KEGG R00357

11. L-Alanine:NAD+ oxidoreductase (deaminating) (MNXR621_i), EC 1.4.1.1
   H2O + L-alanine zwitterion + NAD(+) <=> H(+) + NADH(2-) + NH4(+) + pyruvate  (intracellular)
   Genes: Saro_1682 or MetaCyc_GHBU_1869_MONOMER or MetaCyc_GHBU_1707_MONOMER
   KEGG R00396

12. Succinate-semialdehyde:NAD+ oxidoreductase (MNXR4909_i), EC 1.2.1.16, 1.2.1.24
   2 H(+) + NADH(2-) + succinate(2-) <=> 4-oxobutanoate + H2O + NAD(+)  (intracellular)
   Genes: Saro_0797 or Saro_2603 or Saro_2936 or Saro_3872
   KEGG R00713

13. L-glutamate:NAD+ oxidoreductase (transaminating) (MNXR31608_i), EC 1.4.1.14
   H(+) + NADH(2-) + 2-oxoglutarate + L-glutamine zwitterion <=> NAD(+) + 2 L-glutamate  (intracellular)
   Genes: Saro_3175 or Saro_3176 or Saro_0211 or Saro_0446 or Saro_1272 or Saro_2327 or Saro_3241 or MetaCyc_GHBU_3247_MONOMER or MetaCyc_GHBU_3248_MONOMER
   KEGG R00093

14. L-Aspartate:2-oxoglutarate aminotransferase (MNXR32641_i), EC 2.6.1.1
   oxaloacetate + L-glutamate <=> 2-oxoglutarate + L-aspartate(1-)  (intracellular)
   Genes: Saro_0446 or MetaCyc_GHBU_451_MONOMER
   KEGG R00355

15. L-Glutamate:NADP+ oxidoreductase (transaminating) (MNXR31609_i), EC 1.4.1.13
   H(+) + 2-oxoglutarate + L-glutamine zwitterion + NADPH <=> NADP(+) + 2 L-glutamate  (intracellular)
   Genes: Saro_3175 or Saro_3176 or Saro_0211 or Saro_0446 or Saro_1272 or Saro_2327 or Saro_3241
   KEGG R00114

16. L-glutamate:NAD+ oxidoreductase (deaminating) (MNXR32818_i), EC 1.4.1.2, 1.4.1.3, 1.4.1.4
   H2O + NAD(+) + L-glutamate <=> H(+) + NADH(2-) + NH4(+) + 2-oxoglutarate  (intracellular)
   Genes: Saro_0211 or Saro_1272 or Saro_0446 or Saro_3175 or Saro_3176 or MetaCyc_GHBU_212_MONOMER
   KEGG R00243

17. L-Glutamate:NADP+ oxidoreductase (deaminating) (MNXR33333_i), EC 1.4.1.13, 1.4.1.2, 1.4.1.3, 1.4.1.4
   H2O + NADP(+) + L-glutamate <=> H(+) + NH4(+) + 2-oxoglutarate + NADPH  (intracellular)
   Genes: Saro_1272 or Saro_0211 or Saro_0446 or Saro_3175 or Saro_3176 or MetaCyc_GHBU_1288_MONOMER
   KEGG R00248

18. 4-aminobutanoate:2-oxoglutarate aminotransferase (MNXR30569_i), EC 2.6.1.19
   4-oxobutanoate + L-glutamate <=> 4-aminobutanoate + 2-oxoglutarate  (intracellular)
   Genes: Saro_2602 or MetaCyc_GHBU_2648_MONOMER
   KEGG R01648

19. 4-aminobutyrate transaminase (pyruvate dependent) (MNXR22781_i), EC 2.6.1.-, 2.6.1.96
   4-oxobutanoate + L-alanine zwitterion <=> 4-aminobutanoate + pyruvate  (intracellular)
   Genes: Saro_2602
   KEGG R10178

20. L-Alanine:2-oxoglutarate aminotransferase (MNXR32635_i), EC 2.6.1.2
   pyruvate + L-glutamate <=> 2-oxoglutarate + L-alanine zwitterion  (intracellular)
   Genes: Saro_1682 or Saro_0446
   KEGG R00258

21. L-Alanine:glyoxylate aminotransferase (MNXR574_i), EC 2.6.1.44
   pyruvate + glycine <=> L-alanine zwitterion + glyoxylate  (intracellular)
   Genes: Saro_1682
   KEGG R00369

22. L-alanine:oxaloacetate aminotransferase (MNXR14595_i), EC 2.6.1.12
   pyruvate + L-aspartate(1-) <=> L-alanine zwitterion + oxaloacetate  (intracellular)
   Genes: Saro_1682
   KEGG R00400

23. L-Glutamate:ammonia ligase (ADP-forming) (MNXR32767_i), EC 6.3.1.2
   H(+) + L-glutamine zwitterion + ADP + phosphate <=> NH4(+) + ATP + L-glutamate  (intracellular)
   Genes: Saro_1108 or Saro_2609 or MetaCyc_GHBU_1122_MONOMER or MetaCyc_GHBU_2655_MONOMER
   KEGG R00253

24. (S)-1-pyrroline-5-carboxylate:NAD+ oxidoreductase (MNXR32068_i), EC 1.5.1.-, 1.5.1.12
   2 H2O + (S)-1-pyrroline-5-carboxylate + NAD(+) <=> H(+) + NADH(2-) + L-glutamate  (intracellular)
   Genes: Saro_0704
   KEGG R00707

25. (S)-1-pyrroline-5-carboxylate:NADP+ oxidoreductase (MNXR32829_i), EC 1.5.1.12
   2 H2O + (S)-1-pyrroline-5-carboxylate + NADP(+) <=> H(+) + NADPH + L-glutamate  (intracellular)
   Genes: Saro_0704 or MetaCyc_GHBU_713_MONOMER
   KEGG R00708

26. L-glutamine:D-fructose-6-phosphate isomerase (deaminating) (MNXR37162_i), EC 2.6.1.16
   L-glutamine zwitterion + beta-D-fructofuranose 6-phosphate(2-) <=> 2-ammonio-2-deoxy-D-glucopyranose 6-phosphate(1-) + L-glutamate  (intracellular)
   Genes: Saro_1202 or Saro_2415 or Saro_0003 or MetaCyc_GHBU_1217_MONOMER or MetaCyc_GHBU_2457_MONOMER
   KEGG R00768

27. L-Glutamine amidohydrolase (MNXR32746_i), EC 1.4.1.13, 1.4.7.1, 3.5.1.2, 3.5.1.38, 4.3.3.6, 6.3.5.4, 6.3.5.5
   H2O + L-glutamine zwitterion <=> NH4(+) + L-glutamate  (intracellular)
   Genes: Saro_1108 or Saro_2609 or MetaCyc_GHBU_825_MONOMER or MetaCyc_GHBU_1667_MONOMER or MetaCyc_GHBU_1888_MONOMER or MetaCyc_GHBU_3313_MONOMER or MetaCyc_GHBU_2270_MONOMER or MetaCyc_GHBU_2271_MONOMER or MetaCyc_GHBU_2369_MONOMER
   KEGG R00256

28. Succinate-semialdehyde:NADP+ oxidoreductase (MNXR4910_i), EC 1.2.1.16, 1.2.1.79
   2 H(+) + succinate(2-) + NADPH <=> 4-oxobutanoate + H2O + NADP(+)  (intracellular)
   Genes: Saro_0797 or Saro_2603 or Saro_2936 or Saro_3872 or MetaCyc_GHBU_807_MONOMER or MetaCyc_GHBU_2649_MONOMER or MetaCyc_GHBU_3002_MONOMER or MetaCyc_GHBU_3883_MONOMER
   KEGG R00714

29. L-Citrulline:L-aspartate ligase (AMP-forming) (MNXR783_i), EC 6.3.4.5
   H(+) + diphosphate(3-) + AMP + (N(omega)-L-arginino)succinate(1-) <=> L-citrulline zwitterion + ATP + L-aspartate(1-)  (intracellular)
   Genes: Saro_1195 or MetaCyc_GHBU_1210_MONOMER
   KEGG R01954

30. 2-(Nomega-L-arginino)succinate arginine-lyase (fumarate-forming) (MNXR782_i), EC 4.3.2.1
   L-argininium(1+) + fumarate(2-) <=> (N(omega)-L-arginino)succinate(1-)  (intracellular)
   Genes: Saro_2677 or MetaCyc_GHBU_2741_MONOMER
   KEGG R01086

Genes: Saro_1763, MetaCyc_GHBU_1788_MONOMER, Saro_1309, MetaCyc_GHBU_1326_MONOMER, Saro_2683, MetaCyc_GHBU_2747_MONOMER, Saro_2230, Saro_2231, MetaCyc_GHBU_825_MONOMER, MetaCyc_GHBU_1667_MONOMER, MetaCyc_GHBU_1888_MONOMER, MetaCyc_GHBU_2270_MONOMER, MetaCyc_GHBU_2271_MONOMER, Saro_3061, MetaCyc_GHBU_3131_MONOMER, Saro_2327, Saro_3241, Saro_0548, Saro_3175, Saro_3176, MetaCyc_GHBU_3313_MONOMER, MetaCyc_GHBU_2369_MONOMER, MetaCyc_GHBU_555_MONOMER, Saro_1847, MetaCyc_GHBU_1873_MONOMER, Saro_0410, Saro_0446, MetaCyc_GHBU_451_MONOMER, Saro_1195, MetaCyc_GHBU_1210_MONOMER, Saro_2677, MetaCyc_GHBU_2741_MONOMER, Saro_1682, MetaCyc_GHBU_1869_MONOMER, MetaCyc_GHBU_1707_MONOMER, Saro_0797, Saro_2603, Saro_2936, Saro_3872, MetaCyc_GHBU_807_MONOMER, MetaCyc_GHBU_2649_MONOMER, MetaCyc_GHBU_3002_MONOMER, MetaCyc_GHBU_3883_MONOMER, Saro_0211, Saro_1272, MetaCyc_GHBU_3247_MONOMER, MetaCyc_GHBU_3248_MONOMER, MetaCyc_GHBU_212_MONOMER, MetaCyc_GHBU_1288_MONOMER, Saro_2602, MetaCyc_GHBU_2648_MONOMER, Saro_1108, Saro_2609, MetaCyc_GHBU_1122_MONOMER, MetaCyc_GHBU_2655_MONOMER, Saro_0704, MetaCyc_GHBU_713_MONOMER, Saro_1202, Saro_2415, Saro_0003, MetaCyc_GHBU_1217_MONOMER, MetaCyc_GHBU_2457_MONOMER